One subsystem of 1114 (emmaatlls/git_repository_emma), a genome-scale metabolic model of an organism or community that the file does not name: 5 reactions and 3 genes.
The model file names no subsystems; reactions are grouped by the subsystem or pathway that their identifiers have in BiGG, VMH, KEGG or MetaCyc, so a group may be only a fragment of its pathway.

- 5,6-Dihydrothymine + H2O -> 3-Ureidoisobutyrate + H+ in the cytosol. Dihydropyrimidinase (dihydrothymine) (EC 3.5.2.2), encoded by OCMEHE_01972.
- 3-Ureidoisobutyrate + H2O + 2 H+ -> D-3-Amino-isobutanoate + CO2 + Ammonium in the cytosol. Beta-ureidopropionase (D-3-amino-isobutanoate forming), encoded by OCMEHE_00139 or OCMEHE_01971.
- 5,6-dihydrouracil + NADP+ <-> H+ + NADPH + Uracil in the cytosol. Dihydrouracil dehydrogenase (NADP) (EC 1.3.1.2), no gene assigned.
- 5,6-Dihydrothymine + NADP+ <-> H+ + NADPH + Thymine in the cytosol. Dihydrothymin dehydrogenase (NADP) (EC 1.3.1.2), no gene assigned.
- N-Carbamoyl-beta-alanine + H2O + 2 H+ -> Beta-Alanine + CO2 + Ammonium in the cytosol. B-ureidopropionase (EC 3.5.1.6), encoded by OCMEHE_01971.

Subsystem: Pyrimidine catabolism